One subsystem of EMBL GEMs Butyrivibrio hungatei MB2003, a genome-scale metabolic model of Butyrivibrio hungatei MB2003: 9 reactions and 11 genes.
The model file names no subsystems; reactions are grouped by the subsystem or pathway that their identifiers have in BiGG, VMH, KEGG or MetaCyc, so a group may be only a fragment of its pathway.

1. 1-(5-phosphoribosyl)-5-[(5-phosphoribosylamino)methylideneamino)imidazole-4-carboxamide isomerase, EC 5.3.1.16
   1-(5-Phosphoribosyl)-5-[(5-phosphoribosylamino)methylideneamino]imidazole-4-carboxamide <=> 5-[(5-phospho-1-deoxyribulos-1-ylamino)methylideneamino]-1-(5-phosphoribosyl)imidazole-4-carboxamide  (cytosol)
   Genes: WP_071176851.1

2. Imidazole-glycerol-3-phosphate synthase, EC 4.1.3.-
   L-Glutamine + 5-[(5-phospho-1-deoxyribulos-1-ylamino)methylideneamino]-1-(5-phosphoribosyl)imidazole-4-carboxamide => 5-Amino-1-(5-Phospho-D-ribosyl)imidazole-4-carboxamide + D-erythro-1-(Imidazol-4-yl)glycerol 3-phosphate + L-Glutamate + H+  (cytosol)
   Genes: WP_071175905.1 and WP_071175906.1

3. Imidazoleglycerol-phosphate dehydratase, EC 4.2.1.19
   D-erythro-1-(Imidazol-4-yl)glycerol 3-phosphate => H2O + 3-(Imidazol-4-yl)-2-oxopropyl phosphate  (cytosol)
   Genes: WP_071176081.1

4. Histidinol-phosphate transaminase, EC 2.6.1.9
   L-Glutamate + 3-(Imidazol-4-yl)-2-oxopropyl phosphate => 2-Oxoglutarate + L-Histidinol phosphate  (cytosol)
   Genes: WP_071176806.1

5. Histidinol-phosphatase, EC 3.1.3.15
   H2O + L-Histidinol phosphate => L-Histidinol + Phosphate  (cytosol)
   Genes: WP_071175171.1 or WP_071176081.1 or WP_071176543.1

6. Histidinol dehydrogenase, EC 1.1.1.23
   H2O + L-Histidinol + 2 Nicotinamide adenine dinucleotide => 3 H+ + L-Histidine + 2 Nicotinamide adenine dinucleotide - reduced  (cytosol)
   Genes: WP_071176082.1

7. Phosphoribosylpyrophosphate synthetase, EC 2.7.6.1
   ATP + Alpha-D-Ribose 5-phosphate <=> AMP + H+ + 5-Phospho-alpha-D-ribose 1-diphosphate  (cytosol)
   Genes: WP_071176014.1 or WP_071177136.1

8. ATP phosphoribosyltransferase, EC 2.4.2.17
   ATP + 5-Phospho-alpha-D-ribose 1-diphosphate => Diphosphate + 1-(5-Phosphoribosyl)-ATP  (cytosol)

9. Phosphoribosyl-ATP pyrophosphatase, EC 3.6.1.31
   H2O + 1-(5-Phosphoribosyl)-ATP => H+ + Diphosphate + 1-(5-Phosphoribosyl)-AMP  (cytosol)
   Genes: WP_083385819.1

Genes: WP_071176082.1, WP_071175171.1, WP_071176081.1, WP_071176543.1, WP_071176806.1, WP_071175905.1, WP_071175906.1, WP_083385819.1, WP_071176851.1, WP_071176014.1, WP_071177136.1

Subsystem: Histidine metabolism